A KEGG organism pathway
Organism: Psychrobacter sp. YP14 (Prokaryotes > Bacteria > other Gammaproteobacteria > Psychrobacter)
Projected from a reference pathway through KEGG orthologs, so not all of it need apply to this organism.

[Reaction sequence 1]
Step 1: D-Ribulose 5-phosphate <=> D-Arabinose 5-phosphate. D-Arabinose 5-phosphate <=> D-Ribulose 5-phosphate (R01530, EC 5.3.1.13). Catalysed by arabinose-5-phosphate isomerase: DLE54_04130.
Step 2: D-Arabinose 5-phosphate => 3-Deoxy-D-manno-octulosonate 8-phosphate. 3-Deoxy-D-manno-octulosonate 8-phosphate + Orthophosphate <=> Phosphoenolpyruvate + D-Arabinose 5-phosphate + H2O (R03254, EC 2.5.1.55). Catalysed by 2-dehydro-3-deoxyphosphooctonate aldolase (KDO 8-P synthase): DLE54_07755.
Step 3: 3-Deoxy-D-manno-octulosonate 8-phosphate => 3-Deoxy-D-manno-octulosonate. 3-Deoxy-D-manno-octulosonate 8-phosphate + H2O <=> 3-Deoxy-D-manno-octulosonate + Orthophosphate (R03350, EC 3.1.3.45). Catalysed by 3-deoxy-D-manno-octulosonate 8-phosphate phosphatase (KDO 8-P phosphatase): DLE54_04135.
Step 4: 3-Deoxy-D-manno-octulosonate => CMP-3-deoxy-D-manno-octulosonate. CTP + 3-Deoxy-D-manno-octulosonate <=> Diphosphate + CMP-3-deoxy-D-manno-octulosonate (R03351, EC 2.7.7.38). Catalysed by 3-deoxy-manno-octulosonate cytidylyltransferase (CMP-KDO synthetase): kdsB (DLE54_06405).

[Reaction sequence 2 (genes listed for only part of it)]
Step 1: D-Glucose 1-phosphate => dTDP-glucose. dTTP + D-Glucose 1-phosphate <=> Diphosphate + dTDP-glucose (R02328, EC 2.7.7.24). Catalysed by glucose-1-phosphate thymidylyltransferase: rfbA (DLE54_04960).
Step 2: dTDP-glucose => dTDP-4-oxo-6-deoxy-D-glucose. dTDP-glucose <=> dTDP-4-oxo-6-deoxy-D-glucose + H2O (R06513, EC 4.2.1.46). Catalysed by dTDP-glucose 4,6-dehydratase: rfbB (DLE54_04955).
Step 3: dTDP-4-oxo-6-deoxy-D-glucose => dTDP-4-dehydro-beta-L-rhamnose. Reaction R06514. No gene is listed for this step.
Step 4: dTDP-4-dehydro-beta-L-rhamnose => dTDP-L-rhamnose. Reaction R02777. No gene is listed for this step.

[Further reactions]
- UDP-glucose => UDP-glucuronate. UDP-glucose + H2O + 2 NAD+ <=> UDP-glucuronate + 2 NADH + 2 H+ (R00286, EC 1.1.1.22). Catalysed by UDPglucose 6-dehydrogenase: DLE54_01215, DLE54_01360, DLE54_01370.
- D-Glucose 1-phosphate <=> UDP-glucose. UTP + D-Glucose 1-phosphate <=> Diphosphate + UDP-glucose (R00289, EC 2.7.7.9). Catalysed by UTP--glucose-1-phosphate uridylyltransferase: DLE54_01350.
- N-Acetyl-alpha-D-glucosamine 1-phosphate => UDP-N-acetyl-alpha-D-glucosamine. UTP + N-Acetyl-alpha-D-glucosamine 1-phosphate <=> Diphosphate + UDP-N-acetyl-alpha-D-glucosamine (R00416, EC 2.7.7.23). Catalysed by bifunctional UDP-N-acetylglucosamine pyrophosphorylase / glucosamine-1-phosphate N-acetyltransferase: glmU (DLE54_11055).

Name of this pathway: O-Antigen nucleotide sugar biosynthesis - Psychrobacter sp. YP14
KEGG pathway psyy00541
Class: Metabolism > Glycan biosynthesis and metabolism

[Modules complete in this genome]
- CMP-KDO biosynthesis, ribulose-5P => CMP-KDO (M00063)
